Pathway: Fluorobenzoate degradation - Synechococcus sp. SynAce01
KEGG pathway syny00364
Organism: Synechococcus sp. SynAce01 (Prokaryotes > Bacteria > Cyanobacteriota > Synechococcus)
Derived from the reference map by orthology, which does not show that the pathway is active here.
Class: Metabolism > Xenobiotics biodegradation and metabolism

[Reactions]
* 5-Fluoromuconolactone => 2-Maleylacetate. 5-Fluoromuconolactone + H2O <=> 2-Maleylacetate + Hydrofluoric acid (R08120, EC 3.1.1.45). Catalysed by carboxymethylenebutenolidase: BM449_12345.
* 4-Fluoromuconolactone => 2-Maleylacetate. 4-Fluoromuconolactone + H2O <=> 2-Maleylacetate + Hydrofluoric acid (R08121, EC 3.1.1.45). Catalysed by carboxymethylenebutenolidase: BM449_12345.
